Organism: Homo sapiens
Category: Metabolic

## Summary
A triglyceride (TG, triacylglycerol, TAG, or triacylglyceride) is an ester derived from glycerol and three fatty acids. Triglycerides are the main constituents of body fat in humans and other animals, as well as vegetable fat. They are also present in the blood to enable the bidirectional transference of adipose fat and blood glucose from the liver, and are a major component of human skin oils. (Wikipedia) De novo biosynthesis of triglycerides is also known as the phosphatidic acid pathway, and it is mainly associated with the liver and adipose tissue. All membrane-localized enzymes are coloured dark green in the image. First, dihydroxyacetone phosphate (or glycerone phosphate) from glycolysis is used by the cytosolic enzyme glycerol-3-phosphate dehydrogenase [NAD(+)] to synthesize sn-glycerol 3-phosphate. Second, the mitochondrial outer membrane enzyme glycerol-3-phosphate acyltransferase esterifies an acyl-group to the sn-1 position of sn-glycerol 3-phosphate to form 1-acyl-sn-glycerol 3-phosphate (lysophosphatidic acid or LPA). The next three steps are localized to the endoplasmic reticulum membrane. The enzyme 1-acyl-sn-glycerol-3-phosphate acyltransferase converts LPA into phosphatidic acid (1,2-diacyl-sn-glycerol 3-phosphate) by esterifying an acyl-group to the sn-2 position of the glycerol backbone. Next, magnesium-dependent phosphatidate phosphatase catalyzes the conversion of phosphatidic acid into diacylglycerol. Last, the enzyme diacylglycerol O-acyltransferase synthesizes triacylglycerol from diacylglycerol and a fatty acyl-CoA.

## Proteins
Glycerol-3-phosphate acyltransferase 1, mitochondrial (GPAM, Q9HCL2); Glycerol-3-phosphate dehydrogenase [NAD(+)], cytoplasmic (GPD1, P21695); 1-acyl-sn-glycerol-3-phosphate acyltransferase alpha (AGPAT1, Q99943); Diacylglycerol O-acyltransferase 1 (DGAT1, O75907); Phosphatidate phosphatase LPIN1 (LPIN1, Q14693)

## Metabolites
Coenzyme A; DG(22:0/i-20:0/0:0); Dihydroxyacetone phosphate; Docosanoyl-CoA; Glycerol 3-phosphate; Hydrogen Ion; Isoeicosanoyl-CoA; Isoheneicosanoyl-CoA; LPA(22:0/0:0); NAD; NADH; PA(22:0/i-20:0); Phosphate; TG(22:0/i-20:0/i-21:0); Water

## Steps
1. NADH + Dihydroxyacetone phosphate + Hydrogen Ion => NAD + Glycerol 3-phosphate; catalysed by Glycerol-3-phosphate dehydrogenase [NAD(+)], cytoplasmic (GPD1)
2. Docosanoyl-CoA + Glycerol 3-phosphate => Coenzyme A + LPA(22:0/0:0); catalysed by Glycerol-3-phosphate acyltransferase 1, mitochondrial (GPAM)
3. Isoeicosanoyl-CoA + LPA(22:0/0:0) => Coenzyme A + PA(22:0/i-20:0); catalysed by 1-acyl-sn-glycerol-3-phosphate acyltransferase alpha (AGPAT1)
4. Water + PA(22:0/i-20:0) => DG(22:0/i-20:0/0:0) + Phosphate; catalysed by Phosphatidate phosphatase LPIN1 (LPIN1)
5. Isoheneicosanoyl-CoA + DG(22:0/i-20:0/0:0) => Coenzyme A + TG(22:0/i-20:0/i-21:0); catalysed by Diacylglycerol O-acyltransferase 1 (DGAT1)

## Linked pathways
Glycolysis via Dihydroxyacetone phosphate

## References
PMID 18238778, PMID 21873652, PMID 16214399, PMID 8944226, PMID 24549054, PMID 7772607, PMID 14702039, PMID 17974005

Pathway: De Novo Triacylglycerol Biosynthesis TG(22:0/i-20:0/i-21:0) (SMP0036737, PW037639)